Fatty acid synthesis in Leptotrichia goodfellowii DSM 19756
Subsystem of EMBL GEMs Leptotrichia goodfellowii DSM 19756, a genome-scale metabolic model of Leptotrichia goodfellowii DSM 19756. It holds 3 reactions and 2 genes.
The model file names no subsystems; reactions are grouped by the subsystem or pathway that their identifiers have in BiGG, VMH, KEGG or MetaCyc, so a group may be only a fragment of its pathway.

1. B-ketoacyl synthetase (octadecanoate), EC 2.3.1.41
   Acetyl-CoA + 23 H+ + 8 Malonyl-CoA + 16 Nicotinamide adenine dinucleotide phosphate - reduced -> 8 CO2 + 9 Coenzyme A + 7 H2O + 16 Nicotinamide adenine dinucleotide phosphate + Octadecanoate (n-C18:0)  (cytosol)
   Genes: WP_006806547.1 and WP_026737768.1

2. B-ketoacyl synthetase (n-C18:1)
   Acetyl-CoA + 22 H+ + 8 Malonyl-CoA + 15 Nicotinamide adenine dinucleotide phosphate - reduced -> 8 CO2 + 9 Coenzyme A + 7 H2O + 15 Nicotinamide adenine dinucleotide phosphate + Octadecenoate (n-C18:1)  (cytosol)
   Genes: WP_006806547.1 and WP_026737768.1

3. B-ketoacyl synthetase (n-C16:1)
   Acetyl-CoA + 19 H+ + 7 Malonyl-CoA + 13 Nicotinamide adenine dinucleotide phosphate - reduced -> 7 CO2 + 8 Coenzyme A + 6 H2O + Hexadecenoate (n-C16:1) + 13 Nicotinamide adenine dinucleotide phosphate  (cytosol)
   Genes: WP_006806547.1 and WP_026737768.1